One subsystem of E. coli iJR904 (bioasp/meneco-pp), a genome-scale metabolic model of an organism or community that the file does not name: 7 reactions.
The model file names no subsystems; reactions are grouped by the subsystem or pathway that their identifiers have in BiGG, VMH, KEGG or MetaCyc, so a group may be only a fragment of its pathway.

reaction | equation | compartment | EC | gene rule | PMID
DHNPA2 | Dihydroneopterin -> Glycolaldehyde + 6-hydroxymethyl dihydropterin | cytosol | - | - | -
Glycolaldehyde dehydrogenase | Glycolaldehyde + H2O + Nicotinamide adenine dinucleotide -> 2 H+ + Glycolate C2H3O3 + Nicotinamide adenine dinucleotide - reduced | cytosol | 1.2.1.21 | - | -
Formyltetrahydrofolate deformylase | 10-Formyltetrahydrofolate + H2O -> H+ + 5,6,7,8-Tetrahydrofolate + Formate | cytosol | 3.5.1.10 | - | -
Glycine Cleavage System | Glycine + Nicotinamide adenine dinucleotide + 5,6,7,8-Tetrahydrofolate -> CO2 + 5,10-Methylenetetrahydrofolate + Ammonium + Nicotinamide adenine dinucleotide - reduced | cytosol | 1.4.4.2, 1.8.1.4, 2.1.2.10 | - | -
Methylenetetrahydrofolate dehydrogenase (NADP) | 5,10-Methylenetetrahydrofolate + Nicotinamide adenine dinucleotide phosphate <-> 5,10-Methenyltetrahydrofolate + H+ + Nicotinamide adenine dinucleotide phosphate - reduced | cytosol | 1.5.1.5 | - | -
Methenyltetrahydrofolate cyclohydrolase | H2O + 5,10-Methenyltetrahydrofolate <-> 10-Formyltetrahydrofolate | cytosol | 1.5.1.15, 3.5.4.9 | - | -
5,10-methylenetetrahydrofolate reductase (NADH) | H+ + 5,10-Methylenetetrahydrofolate + Nicotinamide adenine dinucleotide - reduced -> Nicotinamide adenine dinucleotide + 5-Methyltetrahydrofolate | cytosol | 1.5.1.20 | - | -

Subsystem: Folate Metabolism